Steroid degradation in Variovorax paradoxus (strain EPS)
Subsystem of Path2Models BMID000000141988, a genome-scale metabolic model of Variovorax paradoxus (strain EPS). It holds 6 reactions and 1 gene.
The model assigns no subsystems; reactions are grouped by the KEGG pathway of their KEGG reaction, so a group may be only a fragment of its pathway. Arrows are two-way because the pipeline did not curate directions.

reaction | equation | compartment | EC | gene rule | PMID
MNXR61251_i: 4,5:9,10-diseco-3-hydroxy-5,9,17-trioxoandrosta-1(10),2-diene-4-oate hydrolase ( (2Z,4Z)-2-hydroxyhexa-2,4-dienoate-forming) | H2O + 3-Hydroxy-5,9,17-trioxo-4,5:9,10-disecoandrosta-1(10),2-dien-4-oate ⇌ H(+) + 2-Hydroxy-cis-hex-2,4-dienoate + 9,17-dioxo-1,2,3,4,10,19-hexanorandrostan-5-oate | intracellular | 3.7.1.17 | - | -
MNXR56775_i: 3,4-Dihydroxy-9,10-secoandrosta-1,3,5(10)-triene-9,17-dione:oxygen 4,5-oxidoreductase (decyclizing) | H(+) + 3-Hydroxy-5,9,17-trioxo-4,5:9,10-disecoandrosta-1(10),2-dien-4-oate ⇌ 3,4-dihydroxy-9,10-secoandrosta-1,3,5(10)-triene-9,17-dione + dioxygen | intracellular | 1.13.11.25 | - | -
MNXR61233_i: 3-hydroxy-9,10-secoandrosta-1,3,5(10)-triene-9,17-dione,FMNH2:oxygen oxidoreductase | H(+) + H2O + 3,4-dihydroxy-9,10-secoandrosta-1,3,5(10)-triene-9,17-dione + flavin mononucleotide ⇌ FMNH2 + dioxygen + 3-hydroxy-9,10-secoandrosta-1,3,5(10)-triene-9,17-dione | intracellular | 1.14.14.12 | - | -
MNXR19078_i: R09885 | 3-hydroxy-9,10-secoandrosta-1,3,5(10)-triene-9,17-dione ⇌ 9alpha-hydroxyandrosta-1,4-diene-3,17-dione | intracellular | - | - | -
MNXR19062_i: androsta-1,4-diene-3,17-dione,NADH:oxygen oxidoreductase (9alpha-hydroxylating) | H2O + 9alpha-hydroxyandrosta-1,4-diene-3,17-dione + NAD(+) ⇌ H(+) + NADH(2-) + androsta-1,4-diene-3,17-dione + dioxygen | intracellular | 1.14.13.142 | MetaCyc_GHGJ_1337_MONOMER | -
MNXR58216_i: androstenedione:acceptor Delta1-oxidoreductase | androstenedione + an oxidized electron acceptor ⇌ AH2 + androsta-1,4-diene-3,17-dione | intracellular | 1.3.99.4 | - | -